One subsystem of AGORA2 Escherichia coli Envira 8 11, a genome-scale metabolic model of Escherichia coli Envira 8 11, version 2.01: 7 reactions and 6 genes.

reaction | equation | compartment | EC | gene rule | PMID
carbamate hydro-lyase | Cyanate + H2O => Carbamate | cytosol | 4.2.1.104 | ECENVIRA811_RS04230 or WP_000616241.1 | -
carbamate hydro-lyase | Carbamate + 2 H+ <=> CO2 + Ammonium | cytosol | 4.2.1.104 | WP_000616241.1 or ECENVIRA811_RS04230 | -
Cyanate C-N-lyase | Cyanate + H+ + Bicarbonate <=> Carbamate + CO2 | cytosol | - | WP_000616241.1 or ECENVIRA811_RS04230 | -
NADH:hydroxylamine oxidoreductase | H2O + NAD+ + Ammonium <=> 2 H+ + Hydroxylamine + NADH | cytosol | - | ECENVIRA811_RS07235 or WP_000458817.1 | -
nitric oxide dioxygenase | NADH + 2 Nitric oxide + 2 O2 => H+ + NAD+ + 2 Nitrate | cytosol | 1.14.12.17 | 1115997.3.3402_88.peg | -
nitric oxide dioxygenase | NADPH + 2 Nitric oxide + 2 O2 => H+ + NADP+ + 2 Nitrate | cytosol | 1.14.12.17 | 1115997.3.3402_88.peg | -
Ureidoglycolate hydrolase | H2O + 2 H+ + (-)-Ureidoglycolate => CO2 + glyoxylate + 2 Ammonium | cytosol | 3.5.3.19 | ECENVIRA811_RS05045 | -

Subsystem: Nitrogen metabolism